Cardiolipin Biosynthesis CL(i-12:0/18:2(9Z,11Z)/i-22:0/i-15:0) (SMP0049419, PW050327)

Organism: Homo sapiens
Category: Disease

Summary
Cardiolipin (CL) is an important component of the inner mitochondrial membrane where it constitutes about 20% of the total lipid composition. It is essential for the optimal function of numerous enzymes that are involved in mitochondrial energy metabolism. (Wikipedia) Cardiolipin biosynthesis occurs mainly in the mitochondria, but there also exists an alternative synthesis route for CDP-diacylglycerol that takes place in the endoplasmic reticulum. This second route may supplement this pathway. All membrane-localized enzymes are coloured dark green in the image. First, dihydroxyacetone phosphate (or glycerone phosphate) from glycolysis is used by the cytosolic enzyme glycerol-3-phosphate dehydrogenase [NAD(+)] to synthesize sn-glycerol 3-phosphate. Second, the mitochondrial outer membrane enzyme glycerol-3-phosphate acyltransferase esterifies an acyl-group to the sn-1 position of sn-glycerol 3-phosphate to form 1-acyl-sn-glycerol 3-phosphate (lysophosphatidic acid or LPA). Third, the enzyme 1-acyl-sn-glycerol-3-phosphate acyltransferase converts LPA into phosphatidic acid (PA or 1,2-diacyl-sn-glycerol 3-phosphate) by esterifying an acyl-group to the sn-2 position of the glycerol backbone. PA is then transferred to the inner mitochondrial membrane to continue cardiolipin synthesis. Fourth, magnesium-dependent phosphatidate cytidylyltransferase catalyzes the conversion of PA into CDP-diacylglycerol. Fifth, CDP-diacylglycerol--glycerol-3-phosphate 3-phosphatidyltransferase synthesizes phosphatidylglycerophosphate (PGP). Sixth, phosphatidylglycerophosphatase and protein-tyrosine phosphatase dephosphorylates PGP to form phosphatidylglycerol (PG). Last, cardiolipin synthase catalyzes the synthesis of cardiolipin by transferring a phosphatidyl group from a second CDP-diacylglycerol to PG. It requires a divalent metal cation cofactor. Newly synthesized cardiolipins undergo remodeling, a process carried out by the enzyme tafazzin. A mutated tafazzin gene disrupts this post-synthetic remodeling and causes Barth syndrome (BTHS), an X-linked human disease (PMID: 16973164). BTHS patients seem to lack acyl specificity and consequently, many potential cardiolipin species can exist (PMID: 16226238).

Steps
1. NADH + Dihydroxyacetone phosphate + Hydrogen Ion => NAD + Glycerol 3-phosphate; catalysed by Glycerol-3-phosphate dehydrogenase [NAD(+)], cytoplasmic (GPD1)
2. Isododecanoyl-CoA + Glycerol 3-phosphate => Coenzyme A + LPA(i-12:0/0:0); catalysed by Glycerol-3-phosphate acyltransferase 1, mitochondrial (GPAM)
3. LPA(i-12:0/0:0) + (9Z,11Z)-Octadecadienoyl-CoA => Coenzyme A + PA(i-12:0/18:2(9Z,11Z)); catalysed by 1-acyl-sn-glycerol-3-phosphate acyltransferase epsilon (AGPAT5)
4. Cytidine triphosphate + PA(i-12:0/18:2(9Z,11Z)) => CDP-DG(i-12:0/18:2(9Z,11Z)) + Pyrophosphate; catalysed by Phosphatidate cytidylyltransferase 2 (CDS2); EC 2.7.7.41
5. CDP-DG(i-12:0/18:2(9Z,11Z)) + Glycerol 3-phosphate => Cytidine monophosphate + PGP(i-12:0/18:2(9Z,11Z)); catalysed by CDP-diacylglycerol--glycerol-3-phosphate 3-phosphatidyltransferase, mitochondrial (PGS1); EC 2.7.8.5
6. PGP(i-12:0/18:2(9Z,11Z)) + Water => PG(i-12:0/18:2(9Z,11Z)) + Phosphate; catalysed by Phosphatidylglycerophosphatase and protein-tyrosine phosphatase 1 (PTPMT1)
7. CDP-DG(i-22:0/i-15:0) + PG(i-12:0/18:2(9Z,11Z)) => Cytidine monophosphate + CL(i-12:0/18:2(9Z,11Z)/i-22:0/i-15:0); catalysed by Cardiolipin synthase (CRLS1)

Linked pathways
Glycolysis via Dihydroxyacetone phosphate

Proteins
Phosphatidate cytidylyltransferase 2 (CDS2, O95674); Cardiolipin synthase (CRLS1, Q9UJA2); CDP-diacylglycerol--glycerol-3-phosphate 3-phosphatidyltransferase, mitochondrial (PGS1, Q32NB8); Glycerol-3-phosphate acyltransferase 1, mitochondrial (GPAM, Q9HCL2); Glycerol-3-phosphate dehydrogenase [NAD(+)], cytoplasmic (GPD1, P21695); Phosphatidylglycerophosphatase and protein-tyrosine phosphatase 1 (PTPMT1, Q8WUK0); 1-acyl-sn-glycerol-3-phosphate acyltransferase epsilon (AGPAT5, Q9NUQ2)

Metabolites
(9Z,11Z)-Octadecadienoyl-CoA; CDP-DG(i-12:0/18:2(9Z,11Z)); CDP-DG(i-22:0/i-15:0); CL(i-12:0/18:2(9Z,11Z)/i-22:0/i-15:0); Coenzyme A; Cytidine monophosphate; Cytidine triphosphate; Dihydroxyacetone phosphate; Glycerol 3-phosphate; Hydrogen Ion; Isododecanoyl-CoA; LPA(i-12:0/0:0); NAD; NADH; PA(i-12:0/18:2(9Z,11Z)); PG(i-12:0/18:2(9Z,11Z)); PGP(i-12:0/18:2(9Z,11Z)); Phosphate; Pyrophosphate; Water

References
PMID 16678169, PMID 21173190, PMID 22409430, PMID 18238778, PMID 16460752, PMID 24549054, PMID 7772607, PMID 14702039, PMID 17974005